B_fragilis_enterotoxigenic (behzadk/ParaGEM): Transport, Outer Membrane Porin
Organism: an organism or community that the file does not name
68 reactions and 7 genes.
The model file names no subsystems; reactions are grouped by the subsystem or pathway that their identifiers have in BiGG, VMH, KEGG or MetaCyc, so a group may be only a fragment of its pathway.

1. 3 hydroxyphenylacetic acid transport via diffusion extracellular to periplasm
   3 Hydroxyphenylacetic acid [extracellular space] <-> 3 Hydroxyphenylacetic acid [periplasm]
   Genes: ATCC43860_03398

2. LalaDgluMdap (tripeptide) transport via diffusion (extracellular to periplasm)
   L-alanine-D-glutamate-meso-2,6-diaminoheptanedioate [extracellular space] <-> L-alanine-D-glutamate-meso-2,6-diaminoheptanedioate [periplasm]

3. LalaDgluMdapDala (pentapeptide) transport via diffusion (extracellular to periplasm)
   L-alanine-D-glutamate-meso-2,6-diaminoheptanedioate-D-alanine [extracellular space] <-> L-alanine-D-glutamate-meso-2,6-diaminoheptanedioate-D-alanine [periplasm]

4. 4-aminobutyrate transport via diffusion (extracellular to periplasm)
   4-Aminobutanoate [extracellular space] <-> 4-Aminobutanoate [periplasm]

5. Acetate transport via diffusion (extracellular to periplasm)
   Acetate [extracellular space] <-> Acetate [periplasm]
   Genes: ATCC43860_00891 or ATCC43860_03199

6. Adenine transport via diffusion (extracellular to periplasm)
   Adenine [extracellular space] <-> Adenine [periplasm]

7. GlcNAc-anhMurNAc transport via diffusion (extracellular to periplasm)
   N-Acetyl-D-glucosamine(anhydrous)N-Acetylmuramic acid [extracellular space] <-> N-Acetyl-D-glucosamine(anhydrous)N-Acetylmuramic acid [periplasm]

8. L-arginine transport via diffusion (extracellular to periplasm)
   L-Arginine [extracellular space] <-> L-Arginine [periplasm]

9. L-asparagine transport via diffusion (extracellular to periplasm)
   L-Asparagine [extracellular space] <-> L-Asparagine [periplasm]

10. Butyrate transport via diffusion (extracellular to periplasm)
   Butyrate (n-C4:0) [extracellular space] <-> Butyrate (n-C4:0) [periplasm]
   Genes: ATCC43860_00891 or ATCC43860_03199

11. Calcium (Ca+2) transport via diffusion (extracellular to periplasm), EC 3.6.3.8
   Calcium [extracellular space] <-> Calcium [periplasm]
   Genes: ATCC43860_00891 or ATCC43860_03199

12. Cadmium (Cd+2) transport via diffusion (extracellular to periplasm)
   Cadmium [extracellular space] <-> Cadmium [periplasm]
   Genes: ATCC43860_00891 or ATCC43860_03199

13. Cellobiose transport transport via diffusion extracellular to periplasm
   Cellobiose [extracellular space] <-> Cellobiose [periplasm]
   Genes: ATCC43860_03398

14. Cellobiose transport via permease
   Cellobiose [periplasm] -> Cellobiose [cytosol]

15. Chloride (Cl-1) transport via diffusion (extracellular to periplasm)
   Chloride [extracellular space] <-> Chloride [periplasm]
   Genes: ATCC43860_00891 or ATCC43860_03199

16. CO2 transport via diffusion (extracellular to periplasm)
   CO2 [extracellular space] <-> CO2 [periplasm]
   Genes: ATCC43860_00891 or ATCC43860_03199

17. Cobalt (Co+2) transport via diffusion (extracellular to periplasm)
   Co2+ [extracellular space] <-> Co2+ [periplasm]
   Genes: ATCC43860_00891 or ATCC43860_03199

18. Copper (Cu+2) transport via diffusion (extracellular to periplasm)
   Cu2+ [extracellular space] <-> Cu2+ [periplasm]
   Genes: ATCC43860_00891 or ATCC43860_03199

19. D-Alanine transport via diffusion (extracellular to periplasm)
   D-Alanine [extracellular space] <-> D-Alanine [periplasm]

20. D-arabinose transport via diffusion (extracellular to periplasm)
   D Arabinose [extracellular space] <-> D Arabinose [periplasm]
   Genes: ATCC43860_03398

21. Decanoate transport via diffusion (extracellular to periplasm)
   Decanoate (n-C10:0) [extracellular space] <-> Decanoate (n-C10:0) [periplasm]

22. Deoxyguanosine transport via diffusion (extracellular to periplasm)
   Deoxyguanosine [extracellular space] <-> Deoxyguanosine [periplasm]

23. Deoxyinosine transport via diffusion (extracellular to periplasm)
   Deoxyinosine [extracellular space] <-> Deoxyinosine [periplasm]

24. Ethanol transport via diffusion (extracellular to periplasm)
   Ethanol [extracellular space] <-> Ethanol [periplasm]
   Genes: ATCC43860_00891 or ATCC43860_03199

25. Iron (II) transport via diffusion (extracellular to periplasm)
   Fe2+ [extracellular space] <-> Fe2+ [periplasm]
   Genes: ATCC43860_00891 or ATCC43860_03199

26. Formate transport via diffusion (extracellular to periplasm)
   Formate [extracellular space] <-> Formate [periplasm]
   Genes: ATCC43860_00891 or ATCC43860_03199

27. L-fucose transport via diffusion (extracellular to periplasm)
   L-Fucose [extracellular space] <-> L-Fucose [periplasm]

28. Fumarate transport via diffusion (extracellular to periplasm)
   Fumarate [extracellular space] <-> Fumarate [periplasm]

29. Glycero-3-phosphoethanolamine transport via diffusion (extracellular to periplasm)
   Sn-Glycero-3-phosphoethanolamine [extracellular space] <-> Sn-Glycero-3-phosphoethanolamine [periplasm]

30. D-galactose transport via diffusion (extracellular to periplasm)
   D-Galactose [extracellular space] <-> D-Galactose [periplasm]

31. D-galacturonate transport via diffusion (extracellular to periplasm)
   D-Galacturonate [extracellular space] <-> D-Galacturonate [periplasm]
   Genes: ATCC43860_00891 or ATCC43860_03199

32. D-glucuronat transport via diffusion (extracellular to periplasm)
   D-Glucuronate [extracellular space] <-> D-Glucuronate [periplasm]
   Genes: ATCC43860_00891 or ATCC43860_03199

33. L-glutamine transport via diffusion (extracellular to periplasm)
   L-Glutamine [extracellular space] <-> L-Glutamine [periplasm]

34. Glycerol-3-phosphate transport via diffusion (extracellular to periplasm)
   Glycerol 3-phosphate [extracellular space] <-> Glycerol 3-phosphate [periplasm]

35. Glycerol transport via diffusion (extracellular to periplasm)
   Glycerol [extracellular space] <-> Glycerol [periplasm]
   Genes: ATCC43860_00891 or ATCC43860_03199

36. Guanosine transport via diffusion (extracellular to periplasm)
   Guanosine [extracellular space] <-> Guanosine [periplasm]

37. H2O transport via diffusion (extracellular to periplasm)
   H2O [extracellular space] <-> H2O [periplasm]
   Genes: ATCC43860_00891 or ATCC43860_03067 or ATCC43860_03077 or ATCC43860_03199 or ATCC43860_03933 (can also be spontaneous)

38. Hydrogen transport via diffusion (extracellular to periplasm)
   H2 [extracellular space] <-> H2 [periplasm]
   Genes: ATCC43860_00891 or ATCC43860_03199

39. Proton transport via diffusion (extracellular to periplasm)
   H+ [extracellular space] <-> H+ [periplasm]
   Genes: ATCC43860_00891 or ATCC43860_03199

40. Hypoxanthine transport via diffusion (extracellular to periplasm)
   Hypoxanthine [extracellular space] <-> Hypoxanthine [periplasm]
   Genes: ATCC43860_00891 or ATCC43860_03199

41. L-isoleucine transport via diffusion (extracellular to periplasm)
   L-Isoleucine [extracellular space] <-> L-Isoleucine [periplasm]
   Genes: ATCC43860_00891 or ATCC43860_03199

42. Potassium transport via diffusion (extracellular to periplasm)
   Potassium [extracellular space] <-> Potassium [periplasm]
   Genes: ATCC43860_00891 or ATCC43860_03199

43. L-alanyl-D-glutamate transport via diffusion (extracellular to periplasm)
   L-alanine-D-glutamate [extracellular space] <-> L-alanine-D-glutamate [periplasm]

44. Lactose transport via diffusion (extracellular to periplasm)
   Lactose [extracellular space] <-> Lactose [periplasm]

45. L-leucine transport via diffusion (extracellular to periplasm)
   L-Leucine [extracellular space] <-> L-Leucine [periplasm]
   Genes: ATCC43860_00891 or ATCC43860_03199

46. Methanol transport via diffusion (extracellular to periplasm)
   Methanol [extracellular space] <-> Methanol [periplasm]
   Genes: ATCC43860_00891 or ATCC43860_03199

47. Magnesium (Mg+2) transport via diffusion (extracellular to periplasm)
   Magnesium [extracellular space] <-> Magnesium [periplasm]
   Genes: ATCC43860_00891 or ATCC43860_03199

48. Manganese (Mn+2) transport via diffusion (extracellular to periplasm)
   Mn2+ [extracellular space] <-> Mn2+ [periplasm]
   Genes: ATCC43860_00891 or ATCC43860_03199

49. Nitrious oxide transport via diffusion (extracellular to periplasm)
   Nitrous oxide [extracellular space] <-> Nitrous oxide [periplasm]

50. Sodium transport via diffusion (extracellular to periplasm)
   Sodium [extracellular space] <-> Sodium [periplasm]
   Genes: ATCC43860_00891 or ATCC43860_03199

51. Ammonia transport via diffusion (extracellular to periplasm)
   Ammonium [extracellular space] <-> Ammonium [periplasm]
   Genes: ATCC43860_00891 or ATCC43860_03199 (can also be spontaneous)

52. Nickel transport via diffusion (extracellular to periplasm)
   Nickel [extracellular space] <-> Nickel [periplasm]
   Genes: ATCC43860_00891 or ATCC43860_03199

53. Nitrite transport via diffusion (extracellular to periplasm)
   Nitrite [extracellular space] <-> Nitrite [periplasm]
   Genes: ATCC43860_00891 or ATCC43860_03199

54. Nitrate transport via diffusion (extracellular to periplasm)
   Nitrate [extracellular space] <-> Nitrate [periplasm]
   Genes: ATCC43860_00891 or ATCC43860_03199

55. Octanoate transport via diffusion (extracellular to periplasm)
   Octanoate (n-C8:0) [extracellular space] <-> Octanoate (n-C8:0) [periplasm]

56. Phosphate transport via diffusion (extracellular to periplasm)
   Phosphate [extracellular space] <-> Phosphate [periplasm]
   Genes: ATCC43860_00891 or ATCC43860_03199

57. Propionate transport via diffusion
   Propionate (n-C3:0) [extracellular space] <-> Propionate (n-C3:0) [periplasm]
   Genes: ATCC43860_00891 or ATCC43860_03199

58. L-Prolinylglycine transport via diffusion (extracellular to periplasm)
   L-Prolinylglycine [extracellular space] <-> L-Prolinylglycine [periplasm]

59. Pyridoxal transport via diffusion (extracellular)
   Pyridoxal [extracellular space] <-> Pyridoxal [periplasm]

60. Pyruvate transport via diffusion (extracellular to periplasm)
   Pyruvate [extracellular space] <-> Pyruvate [periplasm]
   Genes: ATCC43860_00891 or ATCC43860_03199

61. Ribose transport via diffusion (extracellular to periplasm)
   D-Ribose [extracellular space] <-> D-Ribose [periplasm]

62. Sulfate transport via diffusion (extracellular to periplasm)
   Sulfate [extracellular space] <-> Sulfate [periplasm]
   Genes: ATCC43860_00891 or ATCC43860_03199

63. D-tartrate transport via diffusion (extracellular to periplasm)
   D-tartrate [extracellular space] <-> D-tartrate [periplasm]

64. Urea transport via diffusion (extracellular to periplasm)
   Urea [extracellular space] <-> Urea [periplasm]
   Genes: ATCC43860_00343

65. L-valine transport via diffusion (extracellular to periplasm)
   L-Valine [extracellular space] <-> L-Valine [periplasm]
   Genes: ATCC43860_00891 or ATCC43860_03199

66. Xanthine transport via diffusion (extracellular to periplasm)
   Xanthine [extracellular space] <-> Xanthine [periplasm]

67. D-xylose transport via diffusion (extracellular to periplasm)
   D-Xylose [extracellular space] <-> D-Xylose [periplasm]

68. Zinc (Zn+2) transport via diffusion (extracellular to periplasm)
   Zinc [extracellular space] <-> Zinc [periplasm]
   Genes: ATCC43860_00891 or ATCC43860_03199